One subsystem of Skeletal Muscle ['T1(81461)'] (ACabbia/tissueModels-distance), a genome-scale metabolic model of an organism or community that the file does not name: 4 reactions and 1 gene.
The model file names no subsystems; reactions are grouped by the subsystem or pathway that their identifiers have in BiGG, VMH, KEGG or MetaCyc, so a group may be only a fragment of its pathway.

1. pyridoxine 5-phosphate oxidase
   dioxygen + pyridoxine 5'-phosphate(2-) => hydrogen peroxide + pyridoxal 5'-phosphate(2-)  (cytoplasm)
   Genes: HGNC:30260

2. pyridoxamine 5-phosphate oxidase
   H2O + dioxygen + pyridoxamine 5'-phosphate(1-) => hydrogen peroxide + ammonium + pyridoxal 5'-phosphate(2-)  (cytoplasm)
   Genes: HGNC:30260

3. Pyridoxamine:oxygen oxidoreductase (deaminating) Vitamin B6 metabolism EC:1.4.3.5
   H2O + dioxygen + pyridoxaminium(1+) => hydrogen peroxide + ammonium + pyridoxal  (cytoplasm)
   Genes: HGNC:30260

4. Pyridoxine:oxygen oxidoreductase (deaminating) Vitamin B6 metabolism EC:1.1.3.12
   dioxygen + pyridoxine => hydrogen peroxide + pyridoxal  (cytoplasm)
   Genes: HGNC:30260

Subsystem: Vitamin B6 metabolism